28035.8 (emmamglass/ProbioticsAndWomensHealth): Folate biosynthesis
Organism: Staphylococcus lugdunensis
16 reactions and 15 genes.
The model file names no subsystems; reactions are grouped by the subsystem or pathway that their identifiers have in BiGG, VMH, KEGG or MetaCyc, so a group may be only a fragment of its pathway.
Identifiers like slg:SLGD_02318 are KEGG genes, often of other species, which seem to stand in for this genome's matching genes.

- H2O + GTP -> Formamidopyrimidine nucleoside triphosphate + H+ in the cytosol. Gtp 8,9-Hydrolase (EC 3.5.4.16), encoded by slg:SLGD_02318 or gsa:FOC50_08435.
- H2O + Formamidopyrimidine nucleoside triphosphate <-> 2,5-Diaminopyrimidine nucleoside triphosphate + Formate + H+ in the cytosol. Formamidopyrimidine Nucleoside Triphosphate Amidohydrolase (EC 3.5.4.16), encoded by slg:SLGD_02318 or gsa:FOC50_08435.
- 2,5-Diaminopyrimidine nucleoside triphosphate <-> 2,5-Diamino-6-(5'-triphosphoryl-3',4'-trihydroxy-2'-oxopentyl)- amino-4-oxopyrimidine in the cytosol. 2,5-Diaminopyrimidine Nucleoside Triphosphate Mutase (EC 3.5.4.16), encoded by slg:SLGD_02318 or gsa:FOC50_08435.
- 2,5-Diamino-6-(5'-triphosphoryl-3',4'-trihydroxy-2'-oxopentyl)- amino-4-oxopyrimidine -> 7,8-Dihydroneopterin 3'-triphosphate + H2O in the cytosol. 2-Amino-4-Hydroxy-6-(Erythro-1,2,3-Trihydroxypropyl) Dihydropteridine Triphosphate Hydrolase (EC 3.5.4.16), encoded by slg:SLGD_02318 or gsa:FOC50_08435.
- 7,8-Dihydroneopterin 3'-triphosphate <-> 6-Pyruvoyltetrahydropterin + Triphosphate in the cytosol. 2-Amino-4-Hydroxy-6-(Erythro-1,2,3-Trihydroxypropyl) Dihydropteridine Triphosphate Lyase (EC 4.2.3.12), encoded by slg:SLGD_02123 or slg:SLGD_00250.
- H2O + 7,8-Dihydroneopterin 3'-triphosphate <-> 2-amino-4-oxo-3,4,5,6,7,8-hexahydropteridine-6-carboxylate + H+ + Acetaldehyde + Triphosphate in the cytosol. 7,8-Dihydroneopterin 3'-Triphosphate Acetaldehyde-Lyase (6-Carboxy-5,6,7,8-Tetrahydropterin And Triphosphate-Forming) (EC 4.1.2.50), encoded by slg:SLGD_02123 or slg:SLGD_00250.
- 3 H2O + 7,8-Dihydroneopterin 3'-triphosphate -> 3 Phosphate + 2 H+ + Dihydroneopterin in the cytosol. 2-Amino-4-Hydroxy-6-(Erythro-1,2,3-Trihydroxypropyl) Dihydropteridine Triphosphate Phosphohydrolase (Alkaline Optimum) (EC 3.1.3.1), encoded by llm:llmg_1854 or slg:SLGD_00339.
- Dihydroneopterin <-> Glycolaldehyde + 6-hydroxymethyl dihydropterin in the cytosol. Dihydroneopterin Aldolase (EC 4.1.2.25), encoded by slg:SLGD_02393.
- ATP + 6-hydroxymethyl dihydropterin <-> AMP + 2-Amino-4-hydroxy-6-hydroxymethyl-7-8-dihydropteridinediphosphate + 2 H+ in the cytosol. 2-amino-4-hydroxy-6-hydroxymethyldihydropteridine diphosphokinase (EC 2.7.6.3), encoded by slg:SLGD_02392.
- ABEE + 2-Amino-4-hydroxy-6-hydroxymethyl-7-8-dihydropteridinediphosphate -> Dihydropteroate + PPi in the cytosol. (2-amino-4-hydroxy-7,8-dihydropteridin-6-yl)methyl-diphosphate:4-aminobenzoate 2-amino-4-hydroxydihydropteridine-6-methenyltransferase (EC 2.5.1.15), encoded by slg:SLGD_02394.
- ABEE + 6-hydroxymethyl dihydropterin <-> H2O + Dihydropteroate in the cytosol. 2-Amino-4-hydroxy-6-hydroxymethyl-7,8-dihydropteridine:4- (EC 2.5.1.15), encoded by slg:SLGD_02394.
- ATP + L-Glutamate + Dihydropteroate -> ADP + Phosphate + H+ + Dihydrofolate in the cytosol. 7,8-dihydrofolate synthetase (EC 6.3.2.12, 6.3.2.17), encoded by slg:SLGD_01266.
- L-Glutamine + Chorismate <-> ADC + L-Glutamate in the cytosol. Aminodeoxychorismate Synthase (EC 2.6.1.85), encoded by slg:SLGD_02120 or slg:SLGD_02121.
- ADC -> Pyruvate + H+ + ABEE in the cytosol. Aminodeoxychorismate Lyase (EC 4.1.3.38), encoded by slg:SLGD_02119.
- 2-amino-4-oxo-4,7-dihydro-3H-pyrrolo[2,3-d]pyrimidine-5-carboxylate + ATP + NH3 -> 7-Cyano-7-deazaguanine + H2O + ADP + Phosphate + H+ in the cytosol. 7-carboxy-7-carbaguanine:ammonia ligase (ADP-forming) (EC 6.3.4.20), encoded by slg:SLGD_02122.
- H2O + GTP -> 8-amino-2,12,12-trihydroxy-4,4a,5a,6,9,10,11,11a,12,12a-decahydro-[1,3,2]dioxaphosphinino[4',5':5,6]pyrano[3,2-g]pteridine 2-oxide + PPi + H+ in the cytosol. Molybdenum Cofactor Biosynthesis Protein 1 (EC 4.1.99.18), encoded by slg:SLGD_00757.

Genes: slg:SLGD_02392, slg:SLGD_02318, gsa:FOC50_08435, slg:SLGD_02120, slg:SLGD_02121, slg:SLGD_02394, slg:SLGD_02119, slg:SLGD_02123, slg:SLGD_00250, slg:SLGD_02393, llm:llmg_1854, slg:SLGD_00339, slg:SLGD_02122, slg:SLGD_01266, slg:SLGD_00757